Naphthalene degradation in Pseudomonas aeruginosa
Subsystem of Pseudomonas_aeruginosa_M1608_SEED_model (liaochen1988/Source_code_for_Pseudomonas_Metabolomics_Paper), a genome-scale metabolic model of Pseudomonas aeruginosa. It holds 7 reactions and 5 genes.
The model file names no subsystems; reactions are grouped by the subsystem or pathway that their identifiers have in BiGG, VMH, KEGG or MetaCyc, so a group may be only a fragment of its pathway.

1. rxn04723, EC 1.2.1.-
   H2O + NAD + 3-Methylsalicylaldehyde ⇌ NADH + 2 H+ + 3-Methylsalicylate  (cytosol_0)
   Genes: fig|287.6622.peg.4072

2. 2 naphthylmethanol NAD oxidoreductase, EC 1.1.1.1
   NAD + (2-Naphthyl)methanol ⇌ NADH + H+ + 2-Naphthaldehyde  (cytosol_0)
   Genes: fig|287.6622.peg.3107 or fig|287.6622.peg.2098 or fig|287.6622.peg.5944 or fig|287.6622.peg.5696

3. rxn04737, EC 1.2.1.-
   H2O + NAD + 2-Naphthaldehyde ⇌ NADH + 2 H+ + 2-Naphthoic acid  (cytosol_0)
   Genes: fig|287.6622.peg.4072

4. salicylaldehyde:NAD+ oxidoreductase, EC 1.2.1.-, 1.2.1.65
   H2O + NAD + Salicylaldehyde ⇌ NADH + 2 H+ + SALC  (cytosol_0)
   Genes: fig|287.6622.peg.4072

5. 1 hydroxymethylnaphthalene NAD oxidoreductase, EC 1.1.1.1
   NAD + 1-Naphthalenemethanol ⇌ NADH + H+ + 1-Naphthaldehyde  (cytosol_0)
   Genes: fig|287.6622.peg.3107 or fig|287.6622.peg.2098 or fig|287.6622.peg.5944 or fig|287.6622.peg.5696

6. rxn04727, EC 1.2.1.-
   H2O + NAD + 1-Naphthaldehyde ⇌ NADH + 2 H+ + 1-Naphthoic acid  (cytosol_0)
   Genes: fig|287.6622.peg.4072

7. rxn04744, EC 1.2.1.-
   H2O + NAD + 4-Hydroxymethylsalicylaldehyde ⇌ NADH + 2 H+ + 4-Hydroxymethylsalicylate  (cytosol_0)
   Genes: fig|287.6622.peg.4072